Tryptophan metabolism - Saccharolobus islandicus LAL14/1
KEGG pathway sic00380
Organism: Saccharolobus islandicus LAL14/1 (Prokaryotes > Archaea > Thermoproteota > Saccharolobus)
Derived from the reference map by orthology, which does not show that the pathway is active here.
Class: Metabolism > Amino acid metabolism

Reactions
- L-Formylkynurenine => L-Kynurenine. L-Formylkynurenine + H2O <=> Formate + L-Kynurenine (R01959, EC 3.5.1.9). Catalysed by arylformamidase: SiL_2141.
- (Indol-3-yl)acetamide => Indole-3-acetate. (Indol-3-yl)acetamide + H2O <=> Indole-3-acetate + Ammonia (R03096, EC 3.5.1.4). Catalysed by amidase: SiL_0331.
- Formylanthranilate => Anthranilate. Formylanthranilate + H2O <=> Formate + Anthranilate (R00988, EC 3.5.1.9). Catalysed by arylformamidase: SiL_2141.
- 2-Oxoadipate => Glutaryl-CoA. 2-Oxoadipate + CoA + NAD+ <=> Glutaryl-CoA + CO2 + NADH + H+ (R01933, EC 1.2.1.-). Catalysed by dihydrolipoyl dehydrogenase: SiL_0985, SiL_2589.
- Crotonoyl-CoA => (S)-3-Hydroxybutanoyl-CoA. (S)-3-Hydroxybutanoyl-CoA <=> Crotonoyl-CoA + H2O (R03026, EC 4.2.1.17). Catalysed by enoyl-CoA hydratase: SiL_2529.
- Acetoacetyl-CoA => Acetyl-CoA. 2 Acetyl-CoA <=> CoA + Acetoacetyl-CoA (R00238, EC 2.3.1.9). Catalysed by acetyl-CoA C-acetyltransferase: SiL_0166, SiL_0749, SiL_0750, SiL_1463, SiL_2285, SiL_2456, SiL_2528.
- 5-Hydroxy-N-formylkynurenine => 5-Hydroxykynurenine. 5-Hydroxy-N-formylkynurenine + H2O <=> 5-Hydroxykynurenine + Formate (R04911, EC 3.5.1.9). Catalysed by arylformamidase: SiL_2141.
